2702.468 (emmamglass/bacterialvaginosis_interactions): Aminobenzoate degradation
Organism: Gardnerella vaginalis
3 reactions and 3 genes.
The model file names no subsystems; reactions are grouped by the subsystem or pathway that their identifiers have in BiGG, VMH, KEGG or MetaCyc, so a group may be only a fragment of its pathway.
The model names genes by KEGG entries, such as lagg:B0E33_10030. These are probably homologs, not this organism's own genes.

1. Acylamide aminohydrolase (rxn03869_c), EC 3.5.1.4
   Benzamide + H2O => Benzoate + NH3  (cytosol)
   Genes: lagg:B0E33_10030 or vei:Veis_0353

2. nitrosobenzene:NADP+ oxidoreductase (rxn31962_c), EC 1.7.1.-
   Nitrobenzol + NADPH + H+ <=> Nitrosobenzene + H2O + NADP  (cytosol)
   Genes: ag:AAK26512

3. hydroxylaminobenzene:NADP+ oxidoreductase (rxn32220_c), EC 1.7.1.-
   NADPH + H+ + Nitrosobenzene <=> N-Hydroxyarylamine + NADP  (cytosol)
   Genes: ag:AAK26512

Genes: lagg:B0E33_10030, vei:Veis_0353, ag:AAK26512